One subsystem of AGORA2 Streptococcus sanguinis SK353, a genome-scale metabolic model of Streptococcus sanguinis SK353, version 2.01: 13 reactions and 16 genes.

1. 5aizc decarboxylase, EC 4.1.1.21
   5-amino-1-(5-phospho-D-ribosyl)imidazole-4-carboxylate + H+ → 5-amino-1-(5-phospho-D-ribosyl)imidazole + CO2  (cytosol)
   Genes: (HMPREF9388_RS02380 and HMPREF9388_RS02375) or HMPREF9388_RS02380 or HMPREF9388_RS02375

2. 5-Hydroxyisourate amidohydrolase
   5-Hydroxyisourate + H2O ⇌ 5-Hydroxy-2-oxo-4-ureido-2,5-dihydro-1H-imidazole-5-carboxylate + H+  (cytosol)
   Genes: HMPREF9388_RS07905 or WP_002897504.1

3. Allantoate amidinohydrolase, EC 3.5.3.4
   allantoate + H2O ⇌ (-)-Ureidoglycolate + Urea  (cytosol)
   Genes: WP_002898307.1

4. 5-Nucleotidase (IMP), EC 3.1.3.5, 3.1.3.99
   H2O + IMP → Inosine + phosphate  (cytosol)
   Genes: HMPREF9388_RS07900

5. Purine-Nucleoside Phosphorylase (Inosine), EC 2.4.2.1, 2.4.2.15
   Inosine + phosphate ⇌ Hypoxanthine + alpha-D-Ribose 1-phosphate  (cytosol)
   Genes: (HMPREF9388_RS07975 or HMPREF9388_RS07980) or (WP_002895398.1 or WP_032915147.1)

6. Purine-Nucleoside Phosphorylase (Deoxyinosine), EC 2.4.2.1, 2.4.2.4
   Deoxyinosine + phosphate ⇌ 2-Deoxy-D-ribose 1-phosphate + Hypoxanthine  (cytosol)
   Genes: (HMPREF9388_RS07975 or HMPREF9388_RS07980) or (WP_032915147.1 or WP_002895398.1)

7. Purine-Nucleoside Phosphorylase (Deoxyadenosine), EC 2.4.2.1
   2-deoxyadenosine + phosphate ⇌ 2-Deoxy-D-ribose 1-phosphate + Adenine  (cytosol)
   Genes: (HMPREF9388_RS07975 or HMPREF9388_RS07980) or (WP_032915147.1 or WP_002895398.1)

8. Purine-Nucleoside Phosphorylase (Deoxyguanosine), EC 2.4.2.1, 2.4.2.4
   Deoxyguanosine + phosphate ⇌ 2-Deoxy-D-ribose 1-phosphate + Guanine  (cytosol)
   Genes: (HMPREF9388_RS07975 or HMPREF9388_RS07980) or (WP_032915147.1 or WP_002895398.1)

9. Purine-Nucleoside Phosphorylase (Guanosine), EC 2.4.2.1, 2.4.2.15
   Guanosine + phosphate ⇌ Guanine + alpha-D-Ribose 1-phosphate  (cytosol)
   Genes: (HMPREF9388_RS07980 or HMPREF9388_RS07975) or (WP_002895398.1 or WP_032915147.1)

10. Purine nucleoside:orthophosphate ribosyltransferase
   Nebularine + phosphate ⇌ Purine + alpha-D-Ribose 1-phosphate  (cytosol)
   Genes: WP_002895398.1 or WP_032915147.1

11. Urate-3-ribonucleoside:orthophosphate D-ribosyltransferase
   phosphate + Urate-3-ribonucleoside ⇌ alpha-D-Ribose 1-phosphate + Urate  (cytosol)
   Genes: WP_002897692.1 or HMPREF9388_RS06995

12. xanthine phosphoribosyltransferase, EC 2.4.2.22, 2.4.2.8
   5-Phospho-alpha-D-ribose 1-diphosphate + Xanthine → Diphosphate + Xanthosine 5-phosphate  (cytosol)
   Genes: 888815.3.723.peg

13. Xanthine phosphoribosyltransferase, reversible, EC 2.4.2.22, 2.4.2.8
   Diphosphate + Xanthosine 5-phosphate ⇌ 5-Phospho-alpha-D-ribose 1-diphosphate + Xanthine  (cytosol)
   Genes: HMPREF9388_RS00080 or (DQM63_RS05560 [WP_002895541.1] or HMPREF9388_RS07435)

Subsystem: Purine catabolism